One subsystem of m9-EX_glc_e7.44-EX_h2o2_e0.5-oxidative_stress_60minContext_Model (extrevaro/e-merlin), a genome-scale metabolic model of Pseudomonas putida KT2440: 6 reactions and 6 genes.
The model file names no subsystems; reactions are grouped by the subsystem or pathway that their identifiers have in BiGG, VMH, KEGG or MetaCyc, so a group may be only a fragment of its pathway.

reaction | equation | compartment | EC | gene rule | PMID
Glutamate-5-semialdehyde dehydrogenase | L-Glutamate 5-phosphate + H+ + NADPH => L-Glutamate 5-semialdehyde + NADP+ + Phosphate | cytosol | 1.2.1.41 | PP_4811 | -
Glutamate-5-semialdehyde dehydrogenase | L-Glutamate 5-phosphate + H+ + NADPH <=> L-Glutamate 5-semialdehyde + NADP+ + Phosphate | cytosol | 1.2.1.41 | PP_4811 | -
Glutamine synthetase | ATP C10H12N5O13P3 + L-Glutamate + Ammonium => ADP C10H12N5O10P2 + L-Glutamine + H+ + Phosphate | cytosol | 6.3.1.2 | PP_5046 | -
Glutamate dehydrogenase  NAD | L-Glutamate + H2O + NAD+ <=> 2-Oxoglutarate + H+ + NADH + Ammonium | cytosol | 1.4.1.2, 1.4.1.3, 1.4.1.4 | PP_2080 | -
Glutaminase | L-Glutamine + H2O => L-Glutamate + Ammonium | periplasm | 1.4.1.13, 1.4.7.1, 3.5.1.2 | PP_2453 | -
Gamma-glutamylcysteine synthetase | ATP C10H12N5O13P3 + L-Cysteine + L-Glutamate => ADP C10H12N5O10P2 + Gamma-L-Glutamyl-L-cysteine + H+ + Phosphate | cytosol | 6.3.2.2 | PP_0243 or PP_3253 | -

Genes: PP_4811, PP_5046, PP_2080, PP_2453, PP_0243, PP_3253

Subsystem: Glutamate metabolism